Arginine and proline metabolism in an organism or community that the file does not name
Subsystem of SRR9220310.asm1 (Gibbons-Lab/2021_microbiome_course_data), a genome-scale metabolic model of an organism or community that the file does not name. It holds 26 reactions and 18 genes.
The model file names no subsystems; reactions are grouped by the subsystem or pathway that their identifiers have in BiGG, VMH, KEGG or MetaCyc, so a group may be only a fragment of its pathway.

1. Acetylornithine deacetylase, EC 3.5.1.14, 3.5.1.16
   N2-Acetyl-L-ornithine + H2O => Acetate + Ornithine  (cytosol)
   Genes: k141_20_36 or k141_46_5 or k141_70_15 or k141_97_12

2. Ornithine carbamoyltransferase, EC 2.1.3.3
   Carbamoyl phosphate + Ornithine <=> L-Citrulline + H+ + Phosphate  (cytosol)
   Genes: k141_56_41

3. Argininosuccinate synthase, EC 6.3.4.5
   L-Aspartate + ATP + L-Citrulline => AMP + N(omega)-(L-Arginino)succinate + H+ + Diphosphate  (cytosol)
   Genes: k141_62_34

4. Argininosuccinate lyase, EC 4.3.2.1
   N(omega)-(L-Arginino)succinate <=> L-Arginine + Fumarate  (cytosol)
   Genes: k141_62_34

5. Arginine racemase
   L-Arginine <=> D-Arginine  (cytosol)
   Genes: k141_66_44

6. Ornithine cyclodeaminase, EC 4.3.1.12
   Ornithine <=> Ammonium + L-Proline  (cytosol)
   Genes: k141_48_19

7. Acetylornithine transaminase, EC 2.6.1.11
   N2-Acetyl-L-ornithine + 2-Oxoglutarate <=> N-Acetyl-L-glutamate 5-semialdehyde + L-Glutamate  (cytosol)
   Genes: k141_64_32

8. N-acetylornithine deacetylase
   N-Acetyl-L-glutamate 5-semialdehyde + H2O => Acetate + L-Glutamate 5-semialdehyde  (cytosol)
   Genes: k141_70_15

9. L-glutamate 5-semialdehyde dehydratase (spontaneous)
   L-Glutamate 5-semialdehyde => 1-Pyrroline-5-carboxylate + H2O + H+  (cytosol)
   Genes: none (spontaneous)

10. Pyrroline-5-carboxylate reductase, EC 1.5.1.2
   1-Pyrroline-5-carboxylate + 2 H+ + Nicotinamide adenine dinucleotide phosphate - reduced => Nicotinamide adenine dinucleotide phosphate + L-Proline  (cytosol)
   Genes: k141_76_13

11. Pyrroline-5-carboxylate reductase(nadh), EC 1.5.1.2, 1.5.99.8
   1-Pyrroline-5-carboxylate + 2 H+ + Nicotinamide adenine dinucleotide - reduced => Nicotinamide adenine dinucleotide + L-Proline  (cytosol)
   Genes: k141_76_13

12. Glutamate 5-kinase, EC 2.7.2.11
   ATP + L-Glutamate => ADP + L-Glutamate 5-phosphate  (cytosol)
   Genes: k141_10_81 or k141_84_115 or k141_84_116

13. Glutamate-5-semialdehyde dehydrogenase, EC 1.2.1.41
   L-Glutamate 5-phosphate + H+ + Nicotinamide adenine dinucleotide phosphate - reduced => L-Glutamate 5-semialdehyde + Nicotinamide adenine dinucleotide phosphate + Phosphate  (cytosol)
   Genes: k141_84_115

14. Glutamate 5 semialdehyde dehydrogenase, EC 1.2.1.41
   L-Glutamate 5-phosphate + H+ + Nicotinamide adenine dinucleotide - reduced => L-Glutamate 5-semialdehyde + Nicotinamide adenine dinucleotide + Phosphate  (cytosol)
   Genes: k141_84_115

15. Carbamoyl-phosphate synthase (glutamine-hydrolysing), EC 6.3.5.5
   2 ATP + L-Glutamine + H2O + Bicarbonate => 2 ADP + Carbamoyl phosphate + L-Glutamate + 2 H+ + Phosphate  (cytosol)
   Genes: k141_56_41 or k141_56_46 or k141_56_47 or (k141_56_46 and k141_56_47)

16. Trans-4-Hydroxy-L-proline:NAD+ 5-oxidoreductase Arginine and proline metabolism EC:1.5.1.2, EC 1.5.1.12
   Trans 4 Hydroxy L proline + Nicotinamide adenine dinucleotide <=> L 1 Pyrroline 3 hydroxy 5 carboxylate + 2 H+ + Nicotinamide adenine dinucleotide - reduced  (cytosol)

17. L-1-pyrroline-3-hydroxy-5-carboxylate dehydrogenase, EC 1.2.1.88, 1.5.1.12
   L 1 Pyrroline 3 hydroxy 5 carboxylate + 2 H2O + Nicotinamide adenine dinucleotide => L erythro 4 Hydroxyglutamate + H+ + Nicotinamide adenine dinucleotide - reduced  (cytosol)

18. L erythro 4 Hydroxyglutamate2 oxoglutarate aminotransferase, EC 2.6.1.23
   2-Oxoglutarate + L erythro 4 Hydroxyglutamate => 4 Hydroxy 2 oxoglutarate + L-Glutamate  (cytosol)
   Genes: k141_54_26

19. 5-methylthioribose kinase, EC 2.7.1.100
   5-Methylthio-D-ribose + ATP => 5-Methylthio-5-deoxy-D-ribose 1-phosphate + ADP + H+  (cytosol)

20. 5-methylthioribose-1-phosphate isomerase, EC 5.3.1.23
   5-Methylthio-5-deoxy-D-ribose 1-phosphate <=> 5-Methylthio-5-deoxy-D-ribulose 1-phosphate  (cytosol)

21. 5-Methylthio-5-deoxy-D-ribulose 1-phosphate dehydratase, EC 4.2.1.109
   5-Methylthio-5-deoxy-D-ribulose 1-phosphate => 2,3-diketo-5-methylthio-1-phosphopentane + H2O  (cytosol)

22. Putrescine Transaminase, EC 2.6.1.29, 2.6.1.82
   2-Oxoglutarate + Putrescine => 4-Aminobutanal + L-Glutamate  (cytosol)
   Genes: k141_64_32

23. Aminobutyraldehyde dehydrogenase, EC 1.2.1.-, 1.2.1.19, 1.2.1.3
   4-Aminobutanal + H2O + Nicotinamide adenine dinucleotide => 4-Aminobutanoate + 2 H+ + Nicotinamide adenine dinucleotide - reduced  (cytosol)
   Genes: k141_44_27

24. 4-aminobutyrate transaminase, EC 2.6.1.19
   4-Aminobutanoate + 2-Oxoglutarate => L-Glutamate + Succinic semialdehyde  (cytosol)
   Genes: k141_64_32

25. Succinate-semialdehyde dehydrogenase (NAD), EC 1.2.1.16, 1.2.1.24
   H2O + Nicotinamide adenine dinucleotide + Succinic semialdehyde => 2 H+ + Nicotinamide adenine dinucleotide - reduced + Succinate  (cytosol)
   Genes: k141_39_2

26. Succinate-semialdehyde dehydrogenase (NADP), EC 1.2.1.16, 1.2.1.79
   H2O + Nicotinamide adenine dinucleotide phosphate + Succinic semialdehyde => 2 H+ + Nicotinamide adenine dinucleotide phosphate - reduced + Succinate  (cytosol)
   Genes: k141_39_2